Transport, periplasmatic in Pseudomonas mendocina DLHK (part 1 of 2)
Subsystem of AGORA2 Pseudomonas mendocina DLHK, a genome-scale metabolic model of Pseudomonas mendocina DLHK, version 2.01. It holds 308 reactions.
Reactions are grouped by the subsystem they have in other AGORA2 strains.

1. meso-2,6-Diaminoheptanedioate diffusion extracellular to periplasm (26DAP_Mtex)
   meso-2,6-Diaminoheptanedioate [extracellular] <=> meso-2,6-Diaminoheptanedioate [periplasm]

2. meso-2,6-Diaminoheptanedioate transport via proton symport, reversible, periplasmatic (26DAPt2rpp)
   meso-2,6-Diaminoheptanedioate [periplasm] + proton [periplasm] <=> meso-2,6-Diaminoheptanedioate [cytoplasm] + proton [cytoplasm]

3. 2-Hydroxyphenylacetate diffusion extracellular to periplasm (2HYOXPLACtex)
   2-Hydroxyphenylacetate [extracellular] <=> 2-Hydroxyphenylacetate [periplasm]

4. 2-Hydroxyphenylacetate transport in via proton symport reversible, periplasmatic (2HYOXPLACt2rpp)
   2-Hydroxyphenylacetate [periplasm] + proton [periplasm] <=> 2-Hydroxyphenylacetate [cytoplasm] + proton [cytoplasm]

5. 5-aminosalicylic acid (Mesalamine) diffusion extracellular to periplasm (5ASAtex)
   5-Aminosalicylic Acid (Mesalamine) [extracellular] <=> 5-Aminosalicylic Acid (Mesalamine) [periplasm]

6. 5-aminosalicylic acid permease, periplasmatic (5ASAppp)
   5-Aminosalicylic Acid (Mesalamine) [periplasm] <=> 5-Aminosalicylic Acid (Mesalamine) [cytoplasm]

7. 5-Fluorouracil diffusion extracellular to periplasm (5FURAtex)
   5-Fluorouracil [extracellular] <=> 5-Fluorouracil [periplasm]

8. 5-Fluorouracil transport via Faciliated Diffusion, periplasmatic (5FURAtpp)
   5-Fluorouracil [periplasm] <=> 5-Fluorouracil [cytoplasm]

9. 7-Aminoclonazepam diffusion extracellular to periplasm (7A_CZPtex)
   7-Aminoclonazepam [extracellular] <=> 7-Aminoclonazepam [periplasm]

10. 7-Aminoclonazepam transport, reversible, hypothetical reaction, periplasmatic (t7ACZPpp)
   7-Aminoclonazepam [periplasm] <=> 7-Aminoclonazepam [cytoplasm]

11. N-Acetyl-5-Aminosalicylic Acid permease, periplasmatic (AC5ASAppp)
   N-Acetyl-5-Aminosalicylic Acid [cytoplasm] <=> N-Acetyl-5-Aminosalicylic Acid [periplasm]

12. N-Acetyl-5-Aminosalicylic Acid diffusion extracellular to periplasm (AC5ASAtex)
   N-Acetyl-5-Aminosalicylic Acid [extracellular] <=> N-Acetyl-5-Aminosalicylic Acid [periplasm]

13. acetoacetate diffusion extracellular to periplasm (ACACtex)
   Acetoacetate [extracellular] <=> Acetoacetate [periplasm]

14. Acetoacetate Transport via Proton Symport, periplasmatic (ACACt2pp)
   Acetoacetate [periplasm] + proton [periplasm] <=> Acetoacetate [cytoplasm] + proton [cytoplasm]

15. N-acetyl-D-glucosamine diffusion extracellular to periplasm (ACGAMtex)
   N-acetyl-D-glucosamine [extracellular] <=> N-acetyl-D-glucosamine [periplasm]

16. N-Acetyl-D-glucosamine transport via PEP:Pyr PTS, periplasmatic (ACGAptspp)
   N-acetyl-D-glucosamine [periplasm] + Phosphoenolpyruvate [cytoplasm] => N-acetyl-D-glucosamine 6-phosphate(2-) [cytoplasm] + Pyruvate [cytoplasm]

17. N-Acetylisoniazid permease, periplasmatic (ACISNZDppp)
   N-Acetylisoniazid [cytoplasm] <=> N-Acetylisoniazid [periplasm]

18. N-Acetylisoniazid diffusion extracellular to periplasm (ACISNZDtex)
   N-Acetylisoniazid [extracellular] <=> N-Acetylisoniazid [periplasm]

19. acetate diffusion extracellular to periplasm (ACtex)
   Acetate [extracellular] <=> Acetate [periplasm]

20. acetate transporter, periplasmatic (ACtrpp)
   Acetate [periplasm] <=> Acetate [cytoplasm]

21. Adenosylcobalamin diffusion extracellular to periplasm (ADOCBLtex)
   Adenosylcobalamin [extracellular] <=> Adenosylcobalamin [periplasm]

22. Adenosylcobalamin transport via ABC system, periplasmatic (ADOCBLabcpp)
   Adenosylcobalamin [periplasm] + ATP [cytoplasm] + Water [cytoplasm] => Adenosylcobalamin [cytoplasm] + ADP [cytoplasm] + proton [cytoplasm] + hydrogenphosphate [cytoplasm]

23. L-alanyl-L-aspartate diffusion extracellular to periplasm (ALAASPtex)
   L-alanyl-L-aspartate [extracellular] <=> L-alanyl-L-aspartate [periplasm]

24. L-alanyl-L-aspartate transport via ABC system, periplasmatic (ALAASPabcpp)
   L-alanyl-L-aspartate [periplasm] + ATP [cytoplasm] + Water [cytoplasm] => ADP [cytoplasm] + L-alanyl-L-aspartate [cytoplasm] + proton [cytoplasm] + hydrogenphosphate [cytoplasm]

25. L-alanyl-L-glutamine diffusion extracellular to periplasm (ALAGLNtex)
   L-alanyl-L-glutamine [extracellular] <=> L-alanyl-L-glutamine [periplasm]

26. L-alanyl-L-glutamine transport via ABC system, periplasmatic (ALAGLNabcpp)
   L-alanyl-L-glutamine [periplasm] + ATP [cytoplasm] + Water [cytoplasm] => ADP [cytoplasm] + L-alanyl-L-glutamine [cytoplasm] + proton [cytoplasm] + hydrogenphosphate [cytoplasm]

27. L-alanyl-L-glutamate diffusion extracellular to periplasm (ALAGLUtex)
   L-alanyl-L-glutamate [extracellular] <=> L-alanyl-L-glutamate [periplasm]

28. L-alanyl-L-glutamate transport via ABC system, periplasmatic (ALAGLUabcpp)
   L-alanyl-L-glutamate [periplasm] + ATP [cytoplasm] + Water [cytoplasm] => ADP [cytoplasm] + L-alanyl-L-glutamate [cytoplasm] + proton [cytoplasm] + hydrogenphosphate [cytoplasm]

29. L-alanylglycine diffusion extracellular to periplasm (ALAGLYtex)
   L-alanylglycine [extracellular] <=> L-alanylglycine [periplasm]

30. L-alanylglycine transport via ABC system, periplasmatic (ALAGLYabcpp)
   L-alanylglycine [periplasm] + ATP [cytoplasm] + Water [cytoplasm] => ADP [cytoplasm] + L-alanylglycine [cytoplasm] + proton [cytoplasm] + hydrogenphosphate [cytoplasm]

31. L-alanyl-L-histidine diffusion extracellular to periplasm (ALAHIStex)
   L-alanyl-L-histidine [extracellular] <=> L-alanyl-L-histidine [periplasm]

32. L-alanyl-L-histidine transport via ABC system, periplasmatic (ALAHISabcpp)
   L-alanyl-L-histidine [periplasm] + ATP [cytoplasm] + Water [cytoplasm] => ADP [cytoplasm] + L-alanyl-L-histidine [cytoplasm] + proton [cytoplasm] + hydrogenphosphate [cytoplasm]

33. L-alanyl-L-leucine diffusion extracellular to periplasm (ALALEUtex)
   L-alanyl-L-leucine [extracellular] <=> L-alanyl-L-leucine [periplasm]

34. L-alanyl-L-leucine transport via ABC system, periplasmatic (ALALEUabcpp)
   L-alanyl-L-leucine [periplasm] + ATP [cytoplasm] + Water [cytoplasm] => ADP [cytoplasm] + L-alanyl-L-leucine [cytoplasm] + proton [cytoplasm] + hydrogenphosphate [cytoplasm]

35. L-alanyl-L-threonine diffusion extracellular to periplasm (ALATHRtex)
   L-alanyl-L-threonine [extracellular] <=> L-alanyl-L-threonine [periplasm]

36. L-alanyl-L-threonine transport via ABC system, periplasmatic (ALATHRabcpp)
   L-alanyl-L-threonine [periplasm] + ATP [cytoplasm] + Water [cytoplasm] => ADP [cytoplasm] + L-alanyl-L-threonine [cytoplasm] + proton [cytoplasm] + hydrogenphosphate [cytoplasm]

37. L-alanine diffusion extracellular to periplasm (ALA_Ltex)
   L-alanine [extracellular] <=> L-alanine [periplasm]

38. Alanine-Sodium symporter, periplasmatic (ALAt4rpp)
   L-alanine [periplasm] + Sodium [periplasm] <=> L-alanine [cytoplasm] + Sodium [cytoplasm]

39. 7-Amino Nitrozepam diffusion extracellular to periplasm (ANZPtex)
   7-Amino Nitrozepam [extracellular] <=> 7-Amino Nitrozepam [periplasm]

40. 7-Amino Nitrozepam transport, reversible, hypothetical reaction, periplasmatic (tANZPpp)
   7-Amino Nitrozepam [periplasm] <=> 7-Amino Nitrozepam [cytoplasm]

41. L-arabinose diffusion extracellular to periplasm (ARAB_Ltex)
   L-arabinose [extracellular] <=> L-arabinose [periplasm]

42. L-arabinose transport via ABC system, periplasmatic (ARBabcpp), EC 3.6.3.17
   L-arabinose [periplasm] + ATP [cytoplasm] + Water [cytoplasm] => ADP [cytoplasm] + L-arabinose [cytoplasm] + proton [cytoplasm] + hydrogenphosphate [cytoplasm]

43. Arbutin diffusion extracellular to periplasm (ARBTtex)
   Arbutin [extracellular] <=> Arbutin [periplasm]

44. arbutin transport via PEP:Pyr PTS, periplasmatic (ARBTptspp)
   Arbutin [periplasm] + Phosphoenolpyruvate [cytoplasm] => Arbutin 6-phosphate [cytoplasm] + Pyruvate [cytoplasm]

45. L-arginine diffusion extracellular to periplasm (ARG_Ltex)
   L-arginine [extracellular] <=> L-arginine [periplasm]

46. L-arginine transport via ABC system, periplasmatic (ARGabcpp), EC 3.6.3.21
   L-arginine [periplasm] + ATP [cytoplasm] + Water [cytoplasm] => ADP [cytoplasm] + L-arginine [cytoplasm] + proton [cytoplasm] + hydrogenphosphate [cytoplasm]

47. Y+Lat2 Utilized Transport, periplasmatic (r1667pp)
   L-arginine [periplasm] + Ornithine [cytoplasm] <=> L-arginine [cytoplasm] + Ornithine [periplasm]

48. Ornithine diffusion extracellular to periplasm (ORNtex)
   Ornithine [extracellular] <=> Ornithine [periplasm]

49. putrescine/ornithine antiporter, periplasmatic (PTRCORNt7pp)
   Ornithine [cytoplasm] + Putrescine [periplasm] <=> Ornithine [periplasm] + Putrescine [cytoplasm]

50. arsenite diffusion extracellular to periplasm (ASO3tex)
   arsenite [extracellular] <=> arsenite [periplasm]

51. arsenite transport via diffusion, periplasmatic (ASO3tpp)
   arsenite [periplasm] <=> arsenite [cytoplasm]

52. arsenate diffusion extracellular to periplasm (ASO4tex)
   arsenate [extracellular] <=> arsenate [periplasm]

53. Arsenate transport via permease, periplasmatic (ASO4tpp)
   arsenate [periplasm] <=> arsenate [cytoplasm]

54. L-aspartate diffusion extracellular to periplasm (ASP_Ltex)
   L-aspartate [extracellular] <=> L-aspartate [periplasm]

55. L-aspartate transport via ABC system, periplasmatic (ASPabcpp), EC 3.6.3.21
   L-aspartate [periplasm] + ATP [cytoplasm] + Water [cytoplasm] => ADP [cytoplasm] + L-aspartate [cytoplasm] + proton [cytoplasm] + hydrogenphosphate [cytoplasm]

56. (R)-3-hydroxybutyrate diffusion extracellular to periplasm (BHBtex)
   (R)-3-hydroxybutyrate [extracellular] <=> (R)-3-hydroxybutyrate [periplasm]

57. Transport of (R)-3-hydroxybutanoate [extraorganism-cytosol](passive), periplasmatic (BHBtppp)
   (R)-3-hydroxybutyrate [periplasm] <=> (R)-3-hydroxybutyrate [cytoplasm]

58. butanesulfonate diffusion extracellular to periplasm (BUTSO3tex)
   butanesulfonate [extracellular] <=> butanesulfonate [periplasm]

59. butanesulfonate transport via ABC system, periplasmatic (BUTSO3abcpp)
   ATP [cytoplasm] + butanesulfonate [periplasm] + Water [cytoplasm] => ADP [cytoplasm] + butanesulfonate [cytoplasm] + proton [cytoplasm] + hydrogenphosphate [cytoplasm]

60. butyrate diffusion extracellular to periplasm (BUTtex)
   Butyrate [extracellular] <=> Butyrate [periplasm]

61. Butyrate Transport via Proton Symport, Reversible, periplasmatic (BUTt2rpp)
   Butyrate [periplasm] + proton [periplasm] <=> Butyrate [cytoplasm] + proton [cytoplasm]

62. Benzamide transport via proton symport, periplasm (BZAMt2rpp)
   Benzamide [periplasm] + proton [periplasm] <=> Benzamide [cytoplasm] + proton [cytoplasm]

63. beta-glucuronidase reaction product export Benzoate, periplasmatic (BZtepp)
   benzoate [cytoplasm] => benzoate [periplasm]

64. benzoate diffusion extracellular to periplasm (BZtex)
   benzoate [extracellular] <=> benzoate [periplasm]

65. calcium(2+) diffusion extracellular to periplasm (CA2tex), EC 3.6.3.8
   calcium(2+) [extracellular] <=> calcium(2+) [periplasm]

66. Calcium transport via proton antiport, irreversible, periplasmatic (CAt4ipp)
   calcium(2+) [periplasm] + proton [cytoplasm] => calcium(2+) [cytoplasm] + proton [periplasm]

67. Cob(I)alamin diffusion extracellular to periplasm (CBL1tex)
   Cob(I)alamin [extracellular] <=> Cob(I)alamin [periplasm]

68. Cob(1)alamin transport via ABC system, periplasmatic (CBL1abcpp), EC 3.6.3.33
   ATP [cytoplasm] + Cob(I)alamin [periplasm] + Water [cytoplasm] => ADP [cytoplasm] + Cob(I)alamin [cytoplasm] + proton [cytoplasm] + hydrogenphosphate [cytoplasm]

69. Cob(II)alamin diffusion extracellular to periplasm (CBL2tex)
   Cob(II)alamin [extracellular] <=> Cob(II)alamin [periplasm]

70. Cob(II)alamin transport via ABC system, periplasmatic (CBL2abcpp)
   ATP [cytoplasm] + Cob(II)alamin [periplasm] + Water [cytoplasm] => ADP [cytoplasm] + Cob(II)alamin [cytoplasm] + proton [cytoplasm] + hydrogenphosphate [cytoplasm]

71. cadmium transport out via ABC system, periplasmatic (CD2abc1pp)
   ATP [cytoplasm] + Cadmium [cytoplasm] + Water [cytoplasm] => ADP [cytoplasm] + Cadmium [periplasm] + proton [cytoplasm] + hydrogenphosphate [cytoplasm]

72. Cadmium diffusion extracellular to periplasm (CD2tex)
   Cadmium [extracellular] <=> Cadmium [periplasm]

73. L-cysteinylglycine diffusion extracellular to periplasm (CGLYtex)
   L-cysteinylglycine [extracellular] <=> L-cysteinylglycine [periplasm]

74. L-cysteinylglycine transport via ABC system, periplasmatic (CGLYabcpp)
   ATP [cytoplasm] + L-cysteinylglycine [periplasm] + Water [cytoplasm] => ADP [cytoplasm] + L-cysteinylglycine [cytoplasm] + proton [cytoplasm] + hydrogenphosphate [cytoplasm]

75. Chloramphenicol diffusion extracellular to periplasm (CHLPHNCLtex)
   Chloramphenicol [extracellular] <=> Chloramphenicol [periplasm]

76. Chloramphenicol transport, reversible, hypothetical reaction, periplasmatic (tCAPpp)
   Chloramphenicol [periplasm] <=> Chloramphenicol [cytoplasm]

77. Choline diffusion extracellular to periplasm (CHOLtex)
   Choline [extracellular] <=> Choline [periplasm]

78. choline transport via proton symport, reversible, periplasmatic (CHLt2rpp)
   Choline [periplasm] + proton [periplasm] <=> Choline [cytoplasm] + proton [cytoplasm]

79. Chloride diffusion extracellular to periplasm (CLtex)
   Chloride [extracellular] <=> Chloride [periplasm]

80. Major Facilitator(MFS) TCDB:2.A.1.14.6, periplasmatic (r2137pp)
   Chloride [periplasm] <=> Chloride [cytoplasm]

81. carbon dioxide diffusion extracellular to periplasm (CO2tex)
   Carbon dioxide [extracellular] <=> Carbon dioxide [periplasm]

82. CO2 Transporter via Diffusion, periplasmatic (CO2tpp)
   Carbon dioxide [periplasm] <=> Carbon dioxide [cytoplasm]

83. Co2+ diffusion extracellular to periplasm (COBALT2tex)
   Co2+ [extracellular] <=> Co2+ [periplasm]

84. cobalt transport in/out via permease (no H+), periplasmatic (COBALTt5pp)
   Co2+ [cytoplasm] <=> Co2+ [periplasm]

85. Cu2+ diffusion extracellular to periplasm (CU2tex)
   Cu2+ [extracellular] <=> Cu2+ [periplasm]

86. Copper transport via ABC system, periplasmatic (Cuabcpp)
   ATP [cytoplasm] + Cu2+ [periplasm] + Water [cytoplasm] => ADP [cytoplasm] + Cu2+ [cytoplasm] + proton [cytoplasm] + hydrogenphosphate [cytoplasm]

87. Copper export via ATPase, periplasmatic (Cut1pp)
   ATP [cytoplasm] + Cu2+ [cytoplasm] + Water [cytoplasm] => ADP [cytoplasm] + Cu2+ [periplasm] + proton [cytoplasm] + hydrogenphosphate [cytoplasm]

88. Cyanate diffusion extracellular to periplasm (CYNTtex)
   Cyanate [extracellular] <=> Cyanate [periplasm]

89. Cyanate transport via proton symport, periplasmatic (CYNTt2pp)
   Cyanate [periplasm] + proton [periplasm] => Cyanate [cytoplasm] + proton [cytoplasm]

90. Clonazepam diffusion extracellular to periplasm (CZPtex)
   Clonazepam [extracellular] <=> Clonazepam [periplasm]

91. Clonazepam transport, reversible, hypothetical reaction, periplasmatic (tCZPpp)
   Clonazepam [periplasm] <=> Clonazepam [cytoplasm]

92. laurate diffusion extracellular to periplasm (DDCAtex)
   laurate [extracellular] <=> laurate [periplasm]

93. Fatty acid (dodecanoate) transport via facilitated irreversible diffusion, periplasmatic (DDCAtpp)
   laurate [periplasm] <=> laurate [cytoplasm]

94. ethanesulfonate diffusion extracellular to periplasm (ETHSO3tex)
   ethanesulfonate [extracellular] <=> ethanesulfonate [periplasm]

95. ethanesulfonate transport via ABC system, periplasmatic (ETHSO3abcpp)
   ATP [cytoplasm] + ethanesulfonate [periplasm] + Water [cytoplasm] => ADP [cytoplasm] + ethanesulfonate [cytoplasm] + proton [cytoplasm] + hydrogenphosphate [cytoplasm]

96. 5-Fluorocytosine diffusion extracellular to periplasm (FCSNtex)
   5-Fluorocytosine [extracellular] <=> 5-Fluorocytosine [periplasm]

97. 5-fluorocytosine transport via Faciliated Diffusion, periplasmatic (FCSNtpp)
   5-Fluorocytosine [periplasm] <=> 5-Fluorocytosine [cytoplasm]

98. Fe2+ diffusion extracellular to periplasm (FE2tex)
   Fe2+ [extracellular] <=> Fe2+ [periplasm]

99. iron (II) transport via ABC system, periplasmatic (FE2abcpp)
   ATP [cytoplasm] + Fe2+ [periplasm] + Water [cytoplasm] => ADP [cytoplasm] + Fe2+ [cytoplasm] + proton [cytoplasm] + hydrogenphosphate [cytoplasm]

100. Fe3+ diffusion extracellular to periplasm (FE3tex)
   Fe3+ [extracellular] <=> Fe3+ [periplasm]

101. iron (III) transport via ABC system, periplasmatic (FE3abcpp), EC 3.6.3.30
   ATP [cytoplasm] + Fe3+ [periplasm] + Water [cytoplasm] => ADP [cytoplasm] + Fe3+ [cytoplasm] + proton [cytoplasm] + hydrogenphosphate [cytoplasm]

102. Ferrichrome diffusion extracellular to periplasm (FECRMtex)
   Ferrichrome [extracellular] <=> Ferrichrome [periplasm]

103. Ferrichrome transport via ABC module, periplasmatic (FECRMabcpp), EC 3.6.3.34
   ATP [cytoplasm] + Ferrichrome [periplasm] + Water [cytoplasm] => ADP [cytoplasm] + Ferrichrome [cytoplasm] + proton [cytoplasm] + hydrogenphosphate [cytoplasm]

104. Formate diffusion extracellular to periplasm (FORtex)
   Formate [extracellular] <=> Formate [periplasm]

105. formate transport via diffusion, periplasmatic (FORtpp)
   Formate [periplasm] <=> Formate [cytoplasm]

106. D-Fructose diffusion extracellular to periplasm (FRUtex)
   D-Fructose [extracellular] <=> D-Fructose [periplasm]

107. D-fructose transport via PEP:Pyr PTS, periplasmatic (FRUptspp)
   D-Fructose [periplasm] + Phosphoenolpyruvate [cytoplasm] => D-Fructose 1-phosphate [cytoplasm] + Pyruvate [cytoplasm]

108. Fumarate diffusion extracellular to periplasm (FUMtex)
   Fumarate [extracellular] <=> Fumarate [periplasm]

109. fumarate reversible transport via symport, periplasmatic (FUMt2rpp)
   Fumarate [periplasm] + proton [periplasm] <=> Fumarate [cytoplasm] + proton [cytoplasm]

110. D-Galactarate diffusion extracellular to periplasm (GALCT_Dtex)
   D-Galactarate [extracellular] <=> D-Galactarate [periplasm]

111. galactarate transport in via proton symport, periplasmatic (GALACtpp)
   D-Galactarate [periplasm] + proton [periplasm] <=> D-Galactarate [cytoplasm] + proton [cytoplasm]

112. galactitol diffusion extracellular to periplasm (GALTtex)
   galactitol [extracellular] <=> galactitol [periplasm]

113. Galactitol transport via PEP:Pyr PTS, periplasmatic (GALTptspp)
   galactitol [periplasm] + Phosphoenolpyruvate [cytoplasm] => Galactitol 1-phosphate [cytoplasm] + Pyruvate [cytoplasm]

114. D-Glucosamine diffusion extracellular to periplasm (GAMtex)
   D-Glucosamine [extracellular] <=> D-Glucosamine [periplasm]

115. D-glucosamine transport via PEP:Pyr PTS, periplasmatic (GAMptspp)
   D-Glucosamine [periplasm] + Phosphoenolpyruvate [cytoplasm] => D-Glucosamine 6-phosphate [cytoplasm] + Pyruvate [cytoplasm]

116. glycolaldehyde diffusion extracellular to periplasm (GCALDtex)
   glycolaldehyde [extracellular] <=> glycolaldehyde [periplasm]

117. Glycoaldehydye reversible transport, periplasmatic (GCALDtpp)
   glycolaldehyde [periplasm] <=> glycolaldehyde [cytoplasm]

118. D-gluconate diffusion extracellular to periplasm (GLCNtex)
   D-gluconate [extracellular] <=> D-gluconate [periplasm]

119. D-glucarate(2-) diffusion extracellular to periplasm (GLCRtex)
   D-glucarate(2-) [extracellular] <=> D-glucarate(2-) [periplasm]

120. glucarate transport in via proton symport, periplasmatic (GLCRt2pp)
   D-glucarate(2-) [periplasm] + proton [periplasm] <=> D-glucarate(2-) [cytoplasm] + proton [cytoplasm]

121. D-glucose diffusion extracellular to periplasm (GLC_Dtex)
   D-glucose [extracellular] <=> D-glucose [periplasm]

122. D-glucose transport via ABC system, periplasmatic (GLCabcpp), EC 3.6.3.17
   ATP [cytoplasm] + D-glucose [periplasm] + Water [cytoplasm] => ADP [cytoplasm] + D-glucose [cytoplasm] + proton [cytoplasm] + hydrogenphosphate [cytoplasm]

123. D-glucose transport via PEP:Pyr PTS, periplasmatic (GLCptspp)
   D-glucose [periplasm] + Phosphoenolpyruvate [cytoplasm] => D-Glucose 6-phosphate [cytoplasm] + Pyruvate [cytoplasm]

124. L-glutamate diffusion extracellular to periplasm (GLU_Ltex)
   L-glutamate [extracellular] <=> L-glutamate [periplasm]

125. L-glutamate transport via ABC system, periplasmatic (GLUabcpp), EC 3.6.3.21
   ATP [cytoplasm] + L-glutamate [periplasm] + Water [cytoplasm] => ADP [cytoplasm] + L-glutamate [cytoplasm] + proton [cytoplasm] + hydrogenphosphate [cytoplasm]

126. Glycyl-L-asparagine diffusion extracellular to periplasm (GLYASNtex)
   Glycyl-L-asparagine [extracellular] <=> Glycyl-L-asparagine [periplasm]

127. Glycyl-L-asparagine transport via ABC system, periplasmatic (GLYASNabcpp)
   ATP [cytoplasm] + Glycyl-L-asparagine [periplasm] + Water [cytoplasm] => ADP [cytoplasm] + Glycyl-L-asparagine [cytoplasm] + proton [cytoplasm] + hydrogenphosphate [cytoplasm]

128. Glycyl-L-aspartate diffusion extracellular to periplasm (GLYASPtex)
   Glycyl-L-aspartate [extracellular] <=> Glycyl-L-aspartate [periplasm]

129. Glycyl-L-aspartate transport via ABC system, periplasmatic (GLYASPabcpp)
   ATP [cytoplasm] + Glycyl-L-aspartate [periplasm] + Water [cytoplasm] => ADP [cytoplasm] + Glycyl-L-aspartate [cytoplasm] + proton [cytoplasm] + hydrogenphosphate [cytoplasm]

130. glycine betaine diffusion extracellular to periplasm (GLYBtex)
   glycine betaine [extracellular] <=> glycine betaine [periplasm]

131. Glycine betaine transport via ABC system, periplasmatic (GLYBabcpp)
   ATP [cytoplasm] + glycine betaine [periplasm] + Water [cytoplasm] => ADP [cytoplasm] + glycine betaine [cytoplasm] + proton [cytoplasm] + hydrogenphosphate [cytoplasm]

132. Glycerol 3-phosphate diffusion extracellular to periplasm (GLYC3Ptex)
   Glycerol 3-phosphate [extracellular] <=> Glycerol 3-phosphate [periplasm]

133. sn-Glycerol 3-phosphate transport via ABC system, periplasmatic (GLYC3Pabcpp), EC 3.6.3.20
   ATP [cytoplasm] + Glycerol 3-phosphate [periplasm] + Water [cytoplasm] => ADP [cytoplasm] + Glycerol 3-phosphate [cytoplasm] + proton [cytoplasm] + hydrogenphosphate [cytoplasm]

134. Gly-Cys diffusion extracellular to periplasm (GLYCYStex)
   Gly-Cys [extracellular] <=> Gly-Cys [periplasm]

135. Gly-Cys ABC transporter, periplasmatic (GLYCYSabcpp)
   ATP [cytoplasm] + Gly-Cys [periplasm] + Water [cytoplasm] => ADP [cytoplasm] + Gly-Cys [cytoplasm] + proton [cytoplasm] + hydrogenphosphate [cytoplasm]

136. Glycerol diffusion extracellular to periplasm (GLYCtex)
   Glycerol [extracellular] <=> Glycerol [periplasm]

137. Glycerol Transport via Channel, periplasmatic (GLYCtpp)
   Glycerol [cytoplasm] <=> Glycerol [periplasm]

138. Glycyl-L-glutamine diffusion extracellular to periplasm (GLYGLNtex)
   Glycyl-L-glutamine [extracellular] <=> Glycyl-L-glutamine [periplasm]

139. Glycyl-L-glutamine transport via ABC system, periplasmatic (GLYGLNabcpp)
   ATP [cytoplasm] + Glycyl-L-glutamine [periplasm] + Water [cytoplasm] => ADP [cytoplasm] + Glycyl-L-glutamine [cytoplasm] + proton [cytoplasm] + hydrogenphosphate [cytoplasm]

140. Glycyl-L-glutamate diffusion extracellular to periplasm (GLYGLUtex)
   Glycyl-L-glutamate [extracellular] <=> Glycyl-L-glutamate [periplasm]

141. Glycyl-L-glutamate transport via ABC system, periplasmatic (GLYGLUabcpp)
   ATP [cytoplasm] + Glycyl-L-glutamate [periplasm] + Water [cytoplasm] => ADP [cytoplasm] + Glycyl-L-glutamate [cytoplasm] + proton [cytoplasm] + hydrogenphosphate [cytoplasm]

142. Glycylleucine diffusion extracellular to periplasm (GLYLEUtex)
   Glycylleucine [extracellular] <=> Glycylleucine [periplasm]

143. Transport of Glycylleucine by the Apical Pept1 Amino Acid Transporters, periplasmatic (GLYLEUPEPT1tcpp)
   Glycylleucine [periplasm] + proton [periplasm] => Glycylleucine [cytoplasm] + proton [cytoplasm]

144. Glycyl-L-methionine diffusion extracellular to periplasm (GLYMETtex)
   Glycyl-L-methionine [extracellular] <=> Glycyl-L-methionine [periplasm]

145. Glycyl-L-methionine transport via ABC system, periplasmatic (GLYMETabcpp)
   ATP [cytoplasm] + Glycyl-L-methionine [periplasm] + Water [cytoplasm] => ADP [cytoplasm] + Glycyl-L-methionine [cytoplasm] + proton [cytoplasm] + hydrogenphosphate [cytoplasm]

146. Glycylphenylalanine diffusion extracellular to periplasm (GLYPHEtex)
   Glycylphenylalanine [extracellular] <=> Glycylphenylalanine [periplasm]

147. Glycyl-L-phenylalanine transport via ABC system, periplasmatic (GLYPHEabcpp)
   ATP [cytoplasm] + Glycylphenylalanine [periplasm] + Water [cytoplasm] => ADP [cytoplasm] + Glycylphenylalanine [cytoplasm] + proton [cytoplasm] + hydrogenphosphate [cytoplasm]

148. Glycylproline diffusion extracellular to periplasm (GLYPROtex)
   Glycylproline [extracellular] <=> Glycylproline [periplasm]

149. Glycyl-L-proline transport via ABC system, periplasmatic (GLYPROabcpp)
   ATP [cytoplasm] + Glycylproline [periplasm] + Water [cytoplasm] => ADP [cytoplasm] + Glycylproline [cytoplasm] + proton [cytoplasm] + hydrogenphosphate [cytoplasm]

150. Glycyl-L-tyrosine diffusion extracellular to periplasm (GLYTYRtex)
   Glycyl-L-tyrosine [extracellular] <=> Glycyl-L-tyrosine [periplasm]

151. Glycyl-L-tyrosine transport via ABC system, periplasmatic (GLYTYRabcpp)
   ATP [cytoplasm] + Glycyl-L-tyrosine [periplasm] + Water [cytoplasm] => ADP [cytoplasm] + Glycyl-L-tyrosine [cytoplasm] + proton [cytoplasm] + hydrogenphosphate [cytoplasm]

152. Water diffusion extracellular to periplasm (H2Otex)
   Water [extracellular] <=> Water [periplasm]